Gut microbiome atlas model msp_0573: Carotenoid biosynthesis
Organism: Eggerthella lenta (metagenomic species pangenome msp_0573)
4 reactions.
The model file names no subsystems; reactions are grouped by the subsystem or pathway that their identifiers have in BiGG, VMH, KEGG or MetaCyc, so a group may be only a fragment of its pathway.

reaction | equation | compartment | EC | gene rule | PMID
rxn01489: Geranylgeranyl-diphosphate:geranylgeranyl-diphosphate | 2 Geranylgeranyl diphosphate => PPi + Prephytoene diphosphate | cytosol | 2.5.1.32 | - | -
rxn02945: prephytoene diphosphate:geranylgeranyl-diphosphate | Prephytoene diphosphate => PPi + 15-cis-Phytoene | cytosol | 2.5.1.32 | - | -
rxn05031: prephytoene diphosphate:geranylgeranyl-diphosphate | Prephytoene diphosphate => PPi + Phytoene | cytosol | 2.5.1.32 | - | -
rxn07405 | 2 UDP-glucose + Zeaxanthin => 2 UDP + Zeaxanthin diglucoside | cytosol | 2.4.1.- | - | -